Nitrogen cycle - Microvirga lotononidis
KEGG pathway mld01310
Organism: Microvirga lotononidis (Prokaryotes > Bacteria > Alphaproteobacteria > Microvirga)
Projected from a reference pathway through KEGG orthologs, so not all of it need apply to this organism.
Class: Pathway map

This map is essentially the same as map00910 Nitrogen metabolism, but an emphasis here is how chemical compounds are transformed as a biogeochemical cycle and how different microorganisms are involved in specific transformation processes represented by KEGG module M numbers. They include: nitrogen fixation of converting atmospheric nitrogen to ammonia by diazotrophs, such as Rhizobium and Klebsiella, nitrification or oxidation of ammonia to nitrite and nitrate by denitrifying bacteria, such as Nitrosospira, denitrification or reduction of nitrate ultimately to molecular nitrogen by denitrifying bacteria, such as Pseudomonas, dissimilatory nitrate reduction from nitrate to ammonia by many bacteria including Enterobacteria, and annamox or anaerobic ammonium oxidation for conversion of nitrite and ammonium ion directly to molecular nitrogen by certain Planctomycetota. In the nitrogen cycle, eukaryotes are involved only in the energy-consuming assimilatory nitrate reduction. More details of organism groups responsible for each transformation step can be viewed from Taxonomy mapping.

Assimilatory nitrate reduction, nitrate => ammonia (module M00531, complete in this genome):
1) Nitrate => Nitrite. Nitrite + Acceptor + H2O <=> Nitrate + Reduced acceptor (R00798, EC 1.7.99.-). Catalysed by assimilatory nitrate reductase catalytic subunit: U0023_30095.
2) Nitrite => Ammonia. Ammonia + 3 NAD+ + 2 H2O <=> Nitrite + 3 NADH + 3 H+ (R00787, EC 1.7.1.4). Catalysed by nitrite reductase [NAD(P)H] small subunit: nirD (U0023_30090); nitrite reductase [NAD(P)H] large subunit: nirB (U0023_30085). Alternatively: Ammonia + 3 NADP+ + 2 H2O <=> Nitrite + 3 NADPH + 3 H+ (R00789, EC 1.7.1.4). Catalysed by nitrite reductase [NAD(P)H] small subunit: nirD; nitrite reductase [NAD(P)H] large subunit: nirB.

Further reactions:
  Nitrogen => Ammonia. 16 ATP + Nitrogen + 8 Reduced ferredoxin + 8 H+ + 16 H2O <=> 16 Orthophosphate + 16 ADP + 8 Oxidized ferredoxin + 2 Ammonia + Hydrogen (R05185, EC 1.18.6.1). Catalysed by nitrogenase molybdenum-iron protein alpha chain: nifD (U0023_27195); nitrogenase iron protein NifH: nifH (U0023_27190); nitrogenase molybdenum-iron protein beta chain: nifK (U0023_27200).

Modules complete in this genome:
  Assimilatory nitrate reduction, nitrate => ammonia (M00531)
  Nitrogen fixation, nitrogen => ammonia (M00175)
